Pathway: Cyanoamino acid metabolism - Rickettsia rickettsii Colombia
KEGG pathway rrc00460
Organism: Rickettsia rickettsii Colombia (Prokaryotes > Bacteria > Alphaproteobacteria > Rickettsia)
The steps and any description are KEGG's general ones. This genome's genes are matched to them by orthology.
Class: Metabolism > Metabolism of other amino acids

[Reactions]
  Dhurrin => (S)-4-Hydroxymandelonitrile. Dhurrin + H2O <=> (S)-4-Hydroxymandelonitrile + beta-D-Glucose (R10035, EC 3.2.1.21). Catalysed by beta-glucosidase: RPL_06085.
  Glycine <=> L-Serine. 5,10-Methylenetetrahydrofolate + Glycine + H2O <=> Tetrahydrofolate + L-Serine (R00945, EC 2.1.2.1). Catalysed by glycine hydroxymethyltransferase: glyA (RPL_06350).
  Prunasin => Mandelonitrile. Prunasin + H2O <=> Mandelonitrile + D-Glucose (R02558, EC 3.2.1.21). Catalysed by beta-glucosidase: RPL_06085.
  Amygdalin => Prunasin. Prunasin + D-Glucose <=> Amygdalin + H2O (R02985, EC 3.2.1.21). Catalysed by beta-glucosidase: RPL_06085.
  Lotaustralin => (2R)-2-Hydroxy-2-methylbutanenitrile. Lotaustralin + H2O <=> (2R)-2-Hydroxy-2-methylbutanenitrile + beta-D-Glucose (R10039, EC 3.2.1.21). Catalysed by beta-glucosidase: RPL_06085.
  Linamarin => Acetone cyanohydrin. Linamarin + H2O <=> Acetone cyanohydrin + beta-D-Glucose (R10040, EC 3.2.1.21). Catalysed by beta-glucosidase: RPL_06085.
